One subsystem of SRR9222313.asm1 (Gibbons-Lab/2021_microbiome_course_data), a genome-scale metabolic model of an organism or community that the file does not name: 7 reactions and 6 genes.
The model file names no subsystems; reactions are grouped by the subsystem or pathway that their identifiers have in BiGG, VMH, KEGG or MetaCyc, so a group may be only a fragment of its pathway.

1. Dihydrodipicolinate reductase (NADH) reversible, EC 1.3.1.26
   2,3-Dihydrodipicolinate + H+ + NADH => NAD+ + 2,3,4,5-Tetrahydrodipicolinate  (cytosol)
   Genes: k141_5_40
   MetaNetX MNXR134417

2. L-2,3,4,5-tetrahydrodipicolinate N2-acetyltransferase, EC 2.3.1.-, 2.3.1.89
   Acetyl-CoA + H2O + 2,3,4,5-Tetrahydrodipicolinate <=> CoA + N-Acetyl-L-2-amino-6-oxopimelate  (cytosol)
   Genes: k141_41_34
   Rhea 13085, 13086; KEGG R04364; MetaNetX MNXR95864

3. E N-acetyl-L,L-diaminopimelate aminotransferase, EC 2.6.1.-
   L-Glutamate + N-Acetyl-L-2-amino-6-oxopimelate <=> 2-Oxoglutarate + N6-Acetyl-LL-2,6-diaminoheptanedioate  (cytosol)
   Genes: k141_13_251
   Rhea 25315, 25316; KEGG R04467; MetaNetX MNXR95434

4. AACT
   Acetyl-CoA + 2-Oxoglutarate + H2O + 2 H+ <=> CoA + 2 Hydroxybutane 1 2 4 tricarboxylate C7H7O7  (cytosol)
   Genes: k141_30_155

5. HCITI
   2 Hydroxybutane 1 2 4 tricarboxylate C7H7O7 <=> Homoisocitrate C7H7O7  (cytosol)

6. HICITD
   Homoisocitrate C7H7O7 + NAD+ <=> 2 Oxoadipate + CO2 + 3 H+ + NADH  (cytosol)
   Genes: k141_30_155

7. N-acetyl-L,L-diaminopimelate deacetylase, EC 3.5.1.47
   H2O + N6-Acetyl-LL-2,6-diaminoheptanedioate <=> LL-2,6-Diaminoheptanedioate + Acetate  (cytosol)
   Genes: k141_13_168 or k141_41_33
   Rhea 20405, 20406; KEGG R02733; MetaNetX MNXR97140

Subsystem: Lysine biosynthesis